One subsystem of KBase model GCF_000177615.2, a genome-scale metabolic model of Candidatus Protofrankia datiscae: 3 reactions and 3 genes.
The model file names no subsystems; reactions are grouped by the subsystem or pathway that their identifiers have in BiGG, VMH, KEGG or MetaCyc, so a group may be only a fragment of its pathway.

1. ATP:D-fructose-6-phosphate 1-phosphotransferase, EC 2.7.1.11
   ATP + D-fructose-6-phosphate <-> ADP + H+ + D-fructose-1,6-bisphosphate  (cytosol)
   Genes: FSYMDG_RS15520

2. D-Fructose-1,6-bisphosphate 1-phosphohydrolase, EC 3.1.3.11
   H2O + D-fructose-1,6-bisphosphate -> Phosphate + D-fructose-6-phosphate  (cytosol)
   Genes: FSYMDG_RS03945

3. D-fructose-1,6-bisphosphate D-glyceraldehyde-3-phosphate-lyase (glycerone-phosphate-forming), EC 4.1.2.13
   D-fructose-1,6-bisphosphate <-> Glycerone-phosphate + Glyceraldehyde3-phosphate  (cytosol)
   Genes: FSYMDG_RS02990

Genes: FSYMDG_RS15520, FSYMDG_RS03945, FSYMDG_RS02990

Subsystem: Methane metabolism